One subsystem of AGORA2 Helicobacter pylori SNT49, a genome-scale metabolic model of Helicobacter pylori SNT49, version 2.01: 4 reactions and 2 genes.
Reactions are grouped by the subsystem they have in other AGORA2 strains.

- Coniferaldehyde + Water + Nicotinamide adenine dinucleotide phosphate ⇌ Ferulate + 2 proton + Nicotinamide adenine dinucleotide phosphate - reduced in the cytoplasm. Coniferyl aldehyde:NADP oxidoreductase, encoded by HPSNT_RS01350 or WP_000418399.1.
- Coniferaldehyde + Water + Nicotinamide adenine dinucleotide ⇌ Ferulate + 2 proton + Nicotinamide adenine dinucleotide - reduced in the cytoplasm. Coniferyl aldehyde:NAD oxidoreductase, encoded by HPSNT_RS01350 or WP_000418399.1.
- Water + Nicotinamide adenine dinucleotide phosphate + Sinapaldehyde ⇌ 2 proton + Nicotinamide adenine dinucleotide phosphate - reduced + Sinapate in the cytoplasm. sinapoyl aldehyde:NADP oxidoreductase, encoded by HPSNT_RS01350 or WP_000418399.1.
- Water + Nicotinamide adenine dinucleotide + Sinapaldehyde ⇌ 2 proton + Nicotinamide adenine dinucleotide - reduced + Sinapate in the cytoplasm. sinapoyl aldehyde:NAD oxidoreductase, encoded by HPSNT_RS01350 or WP_000418399.1.

Subsystem: Phenylpropanoid biosynthesis